Path2Models BMID000000142460: Glutathione metabolism
Organism: Mycobacterium canettii CIPT 140060008
14 reactions and 14 genes.
The model assigns no subsystems; reactions are grouped by the KEGG pathway of their KEGG reaction, so a group may be only a fragment of its pathway. Arrows are two-way because the pipeline did not curate directions.

reaction | equation | compartment | EC | gene rule | PMID
MNXR2793_i: 6-phospho-D-gluconate:NADP+ 2-oxidoreductase (decarboxylating) | CO(2) + D-ribulose 5-phosphate(2-) + NADPH <=> 6-phosphonatooxy-D-gluconate + NADP(+) | intracellular | 1.1.1.-, 1.1.1.44 | BN44_11248 or BN44_40105 | -
MNXR2456_i: D-glucose-6-phosphate:NADP+ 1-oxidoreductase | H(+) + 6-O-phosphono-D-glucono-1,5-lactone + NADPH <=> NADP(+) + beta-D-glucose 6-phosphate(2-) | intracellular | 1.1.1.49 | BN44_11247 or BN44_11626 | -
MNXR31729_i: Isocitrate:NADP+ oxidoreductase (decarboxylating) | CO(2) + 2-oxoglutarate + NADPH <=> NADP(+) + isocitrate(3-) | intracellular | 1.1.1.42 | BN44_10083 or BN44_70139 | -
MNXR2826_i: glutathione:NADP+ oxidoreductase | H(+) + glutathione disulfide(2-) + NADPH <=> NADP(+) + 2 glutathione | intracellular | 1.6.4.2, 1.8.1.7 | BN44_60322 | -
MNXR31648_i: glutathione gamma-glutamylaminopeptidase | H2O + glutathione <=> L-cysteinylglycine + L-glutamate | intracellular | 2.3.2.2, 3.4.11.4, 3.4.19.13 | BN44_10845 or BN44_50364 | -
MNXR718_i: L-cysteinylglycine dipeptidase | H2O + L-cysteinylglycine <=> glycine + L-cysteine zwitterion | intracellular | 3.4.11.1, 3.4.11.2, 3.4.11.23, 3.4.13.-, 3.4.13.18, 3.4.13.3 | BN44_50451 or BN44_50150 | -
MNXR32879_i: L-glutamate:L-cysteine gamma-ligase (ADP-forming) | H(+) + L-gamma-glutamyl-L-cysteinate(1-) + ADP + phosphate <=> ATP + L-cysteine zwitterion + L-glutamate | intracellular | 6.3.2.2 | BN44_120102 | -
MNXR48635_i: (5-Glutamyl)-peptide:amino-acid 5-glutamyltransferase | H2O + R-S-Glutathione <=> H(+) + R-S-Cysteinylglycine + L-glutamate | intracellular | 2.3.2.2 | BN44_10845 or BN44_50364 | -
MNXR15854_i: R04951 | H2O + R-S-Cysteinylglycine <=> S-alkyl-L-cysteine + glycine | intracellular | 3.4.11.1, 3.4.11.2, 3.4.11.23, 3.4.13.- | BN44_50451 or BN44_50150 | -
MNXR33124_i: 5-oxo-L-proline amidohydrolase (ATP-hydrolysing) | 2 H2O + ATP + 5-oxo-L-prolinate <=> H(+) + ADP + L-glutamate + phosphate | intracellular | 3.5.2.9 | BN44_10305 | -
MNXR54737_i: glutathione:L-amino-acid 5-glutamyltransferase | H(+) + an L-amino acid + glutathione <=> 5-L-glutamyl amino acid + L-cysteinylglycine | intracellular | 2.3.2.2 | BN44_10845 or BN44_50364 | -
MNXR4895_i: S-adenosylmethioninamine:spermidine 3-aminopropyltransferase | H(+) + 5'-S-methyl-5'-thioadenosine + spermine(4+) <=> spermidine(3+) + S-adenosylmethioninaminium | intracellular | 2.5.1.16, 2.5.1.22 | BN44_60063 | -
MNXR4892_i: S-adenosylmethioninamine:putrescine 3-aminopropyltransferase | H(+) + spermidine(3+) + 5'-S-methyl-5'-thioadenosine <=> putrescine + S-adenosylmethioninaminium | intracellular | 2.5.1.16 | BN44_60063 | -
MNXR60752_i: S-adenosylmethioninamine:cadaverine 3-aminopropyltransferase | H(+) + 5'-S-methyl-5'-thioadenosine + aminopropylcadaverine <=> S-adenosylmethioninaminium + cadaverine | intracellular | 2.5.1.16 | BN44_60063 | -